One subsystem of Model Exported from COBRA Toolbox (duartetorreserick/Genome-scale_metabolic_reconstruction), a genome-scale metabolic model of an organism or community that the file does not name: 3 reactions and 6 genes.
The model file names no subsystems; reactions are grouped by the subsystem or pathway that their identifiers have in BiGG, VMH, KEGG or MetaCyc, so a group may be only a fragment of its pathway.

1. Glycolate:NAD+ oxidoreductase, EC 1.1.1.26
   NAD+ + glycolate <-> H+ + NADH + glyoxylate  (cytosol)
   Genes: G_PHVUL.005G002200 [PHVUL.005G002200] or G_PHVUL.007G019300 [PHVUL.007G019300]
   Rhea 18232; KEGG R00717

2. Xylitol:NADP+ oxidoreductase, EC 1.1.1.21
   NADP+ + xylitol <-> H+ + NADPH + D-xylopyranose  (cytosol)
   Genes: G_PHVUL.008G091300 [PHVUL.008G091300]
   Rhea 27448; KEGG R01431

3. D-xylose:NADP+ 1-oxidoreductase, EC 1.1.1.179
   NADP+ + D-xylopyranose <-> H+ + NADPH + D-xylono-1,5-lactone  (cytosol)
   Genes: G_PHVUL.004G087200 [PHVUL.004G087200] or G_PHVUL.004G134400 [PHVUL.004G134400] or G_PHVUL.004G087400 [PHVUL.004G087400]
   Rhea 22000; KEGG R01430

Genes: G_PHVUL.005G002200, G_PHVUL.007G019300, G_PHVUL.004G087200, G_PHVUL.004G134400, G_PHVUL.004G087400, G_PHVUL.008G091300

Subsystem: superpathway of pentose and pentitol degradation